Arginine and proline metabolism in Staphylococcus aureus M0844
Subsystem of AGORA2 Staphylococcus aureus M0844, a genome-scale metabolic model of Staphylococcus aureus M0844, version 2.01. It holds 24 reactions and 25 genes.

1. 5-deoxyadenosine nuclosidase (5DOAN)
   5-Deoxyadenosine + H2O -> 5-deoxyribose + Adenine  (cytosol)

2. acetylornithine transaminase (ACOTA), EC 2.6.1.11
   N(2)-acetyl-L-ornithine + 2-Oxoglutarate <-> 2-acetamido-5-oxopentanoate + L-glutamate  (cytosol)
   Genes: 1158700.3.821_7.peg
   MetaNetX MNXR30610

3. ornithine transacetylase (ORNTAC), EC 2.3.1.35
   N(2)-acetyl-L-ornithine + L-glutamate <-> N-acetyl-L-glutamate(2-) + Ornithine  (cytosol)
   Genes: 1158700.3.2648_17.peg
   MetaNetX MNXR32051

4. acetylglutamate kinase (ACGK), EC 2.7.2.8
   N-acetyl-L-glutamate(2-) + ATP -> N-acetyl-L-gamma-glutamyl phosphate(3-) + ADP  (cytosol)
   Genes: 1158700.3.820_19_1.peg
   MetaNetX MNXR382

5. ornithine transaminase (ORNTA), EC 2.6.1.13
   2-Oxoglutarate + Ornithine -> L-Glutamate 5-semialdehyde + L-glutamate  (cytosol)
   Genes: U3M_RS08135
   MetaNetX MNXR32050

6. Adenosylmethionine Decarboxylase (ADMDC), EC 4.1.1.50
   S-Adenosyl-L-methionine + H+ -> S-Adenosylmethioninamine + CO2  (cytosol)
   Rhea 15984; KEGG R00178; MetaNetX MNXR95455

7. allophanate hydrolase (ALPHNH), EC 3.5.1.54
   Allophanate + H2O + 3 H+ -> 2 CO2 + 2 Ammonium  (cytosol)
   Genes: (U3M_RS15285 or U3M_RS10705) and (U3M_RS15280 or U3M_RS10710)
   MetaNetX MNXR81667

8. amidase (AMID), EC 3.5.1.4
   4-Guanidinobutanamide + H2O -> 4-Guanidinobutanoate + Ammonium  (cytosol)
   Genes: U3M_RS17370
   MetaNetX MNXR81677

9. amidase (AMID2), EC 3.5.1.4
   H2O + 2-Phenylacetamide -> Ammonium + phenylacetate  (cytosol)
   Genes: U3M_RS17370
   MetaNetX MNXR81678

10. amidase (AMID4), EC 3.5.1.4
   Acetamide + H2O -> Acetate + Ammonium  (cytosol)
   Genes: U3M_RS17370
   MetaNetX MNXR81680

11. amidase (AMID5), EC 3.5.1.4
   Acrylamide + H2O -> acrylate + Ammonium  (cytosol)
   Genes: U3M_RS17370
   MetaNetX MNXR81681

12. Arginine deiminase (ARGDA), EC 3.5.3.6
   L-arginine + H2O -> L-citrulline + Ammonium  (cytosol)
   Genes: U3M_RS06910
   MetaNetX MNXR81722

13. arginine decarboxylase (ARGDC), EC 4.1.1.19
   L-arginine + H+ -> agmatinium(2+) + CO2  (cytosol)
   Genes: U3M_RS09460
   MetaNetX MNXR778

14. agmatinase (AGMT), EC 3.5.3.11
   agmatinium(2+) + H2O -> Putrescine + Urea  (cytosol)
   MetaNetX MNXR558

15. urease (UREA), EC 3.5.1.5
   H2O + 2 H+ + Urea -> CO2 + 2 Ammonium  (cytosol)
   Genes: (U3M_RS05205 and U3M_RS05215 and U3M_RS05210) or (U3M_RS05235 and U3M_RS05230 and U3M_RS05220 and U3M_RS05225)
   MetaNetX MNXR84402

16. Carbamate kinase (CBMKr), EC 2.7.2.2
   ATP + CO2 + Ammonium <-> ADP + Carbamoyl phosphate + 2 H+  (cytosol)
   Genes: U3M_RS06895 or U3M_RS12810
   MetaNetX MNXR81878

17. L-Erythro-4-Hydroxyglutamate:2-Oxoglutarate Aminotransferase (EHGLAT), EC 2.6.1.1
   2-Oxoglutarate + erythro-4-hydroxy-L-glutamate(1-) -> 4-hydroxy-2-oxoglutarate(2-) + L-glutamate  (cytosol)
   Genes: U3M_RS17010
   MetaNetX MNXR33771

18. methylthioadenosine nucleosidase (MTAN), EC 3.2.2.16
   5-Methylthioadenosine + H2O -> 5-Methylthio-D-ribose + Adenine  (cytosol)
   Genes: U3M_RS15230 and U3M_RS15230
   MetaNetX MNXR3638

19. Nitric Oxide Synthase (Intermediate Forming) (NOS1), EC 1.14.13.39
   L-arginine + H+ + NADPH + O2 -> H2O + NADP+ + N-(omega)-Hydroxyarginine  (cytosol)
   Genes: U3M_RS16905
   MetaNetX MNXR102006

20. N-(omega)-Hydroxyarginine,NADPH:oxygen oxidoreductase (nitric-oxide-forming) (NWHARGOX), EC 1.14.13.165
   NADPH + 2 N-(omega)-Hydroxyarginine + 2 O2 -> 2 L-citrulline + 2 H2O + H+ + NADP+ + 2 Nitric oxide  (cytosol)
   Genes: U3M_RS16905
   MetaNetX MNXR79457

21. L-ProlineNADP+ 5-oxidoreductase (P5CRyr), EC 1.5.1.2
   NADP+ + L-proline <-> 1-Pyrroline-5-carboxylate + 2 H+ + NADPH  (cytosol)
   Genes: U3M_RS14765
   MetaNetX MNXR7299

22. L-ProlineNAD+ 5-Oxidoreductase (PRO1x), EC 1.5.1.2, 1.5.99.8
   NAD+ + L-proline -> 1-Pyrroline-5-carboxylate + 2 H+ + NADH  (cytosol)
   Genes: U3M_RS14765
   Rhea 14108; KEGG R01248; MetaNetX MNXR102303

23. Proline Dehydrogenase (PROD2), EC 1.5.-.-, 1.5.99.8
   FAD + L-proline -> 1-Pyrroline-5-carboxylate + FADH2 + H+  (cytosol)
   Genes: U3M_RS16000
   KEGG R10507; MetaNetX MNXR103187

24. Proline dehydrogenase (trans-4-Hydroxy-L-proline) (PROD3), EC 1.5.99.8
   trans-4-hydroxy-L-proline + FAD <-> L-1-Pyrroline-3-hydroxy-5-carboxylate + FADH2 + H+  (cytosol)
   Genes: U3M_RS16000
   MetaNetX MNXR85051